One subsystem of AGORA2 Bifidobacterium longum subsp longum KACC 91563, a genome-scale metabolic model of Bifidobacterium longum subsp longum KACC 91563, version 2.01: 23 reactions and 24 genes.

1. alcophosphamide:NAD+ oxidoreductase
   Aldophosphamide + H+ + NADH <=> Alcophosphamide + NAD+  (cytosol)
   Genes: WP_007053640.1 or WP_007052607.1 or WP_012472149.1 or BLNIAS_RS00900

2. 2-carboxybenzaldehyde dehydrogenase
   H2O + NAD+ + o-Formylbenzoic acid <=> 2 H+ + NADH + Phthalate  (cytosol)
   Genes: WP_007051614.1 or BLNIAS_RS08760

3. Cyclohexylamine:oxygen oxidoreductase (deaminating)
   Cyclohexylamine + H2O + O2 => Cyclohexanone + Hydrogen peroxide + Ammonium  (cytosol)
   Genes: BLNIAS_RS03555 or WP_014485544.1

4. cis-3-Chloro-2-propene-1-ol:NAD+ oxidoreductase
   cis-3-Chloro-2-propene-1-ol + NAD+ <=> cis-3-Chloroallyl aldehyde + H+ + NADH  (cytosol)
   Genes: WP_007053640.1 or BLNIAS_RS00900 or WP_012472149.1 or WP_007052607.1

5. Dichloromethane chloride-lyase (chloride-hydrolysing)
   Dichloromethane + H2O <=> 2 Hydrochloric Acid + formaldehyde  (cytosol)
   Genes: BLNIAS_RS07930 or BLNIAS_RS09200 or WP_007054770.1

6. formaldehyde:NAD+ oxidoreductase (mycothiol-formylating)
   formaldehyde + Mycothiol + NAD+ <=> H+ + NADH + S-Formylmycothiol  (cytosol)
   Genes: WP_007051614.1 or BLNIAS_RS08760

7. 5-deoxy-5-fluorocytidine aminohydrolase
   5-Deoxy-5-fluorocytidine + H2O + H+ <=> 5-Deoxy-5-fluorouridine + Ammonium  (cytosol)
   Genes: BLNIAS_RS06200

8. 2,6-dioxo-6-phenylhexanoate:NADP+ delta2-oxidoreductase
   2,6-Dioxo-6-phenylhexanoate + NADP+ <=> 2,6-Dioxo-6-phenylhexa-3-enoate + H+ + NADPH  (cytosol)
   Genes: BLNIAS_RS03590

9. 5-fluorouridine monophosphate:diphosphate phospho-alpha-D-ribosyl-transferase
   5-Fluorouracil + H+ + 5-Phospho-alpha-D-ribose 1-diphosphate <=> 5-Fluorouridine monophosphate + Diphosphate  (cytosol)
   Genes: BLNIAS_RS06850 or WP_014485788.1

10. ATP:guanidinoethyyl-methyl-phosphate phosphotransferase
   ATP + Guanidinoethyl methyl phosphate <=> ADP + H+ + N-Phosphoguanidinoethyl methyl phosphate  (cytosol)
   Genes: BLNIAS_RS00410 or WP_014485470.1

11. 2-hydroxybiphenyl-2-sulfinate sulfohydrolase
   H2O + 2-(2-Hydroxyphenyl)benzenesulfinate <=> 2-Hydroxybiphenyl + H+ + Sulfite  (cytosol)
   Genes: BLNIAS_RS09860 or BLNIAS_RS09560

12. Trichloroethanol:NAD+ Oxidoreductase, EC 1.1.1.1
   Chloral Hydrate + H+ + NADH => Trichloroethanol + H2O + NAD+  (cytosol)
   Genes: BLNIAS_RS00900 or WP_007052607.1 or WP_012472149.1 or WP_007053640.1
   KEGG R07105

13. 4-Hydroxymethylsalicylaldehyde: NAD+ Oxidoreductase
   2-Hydroxy-4-hydroxymethyl-benzaldehyde + H2O + NAD+ <=> 4-Hydroxymethylsalicylate + 2 H+ + NADH  (cytosol)
   Genes: BLNIAS_RS08760 or WP_007051614.1

14. 1-Hydroxy-2-naphthaldehyde: NAD+ Oxidoreductase
   1-Hydroxy-2-naphthaldehyde + H2O + NAD+ <=> 1-Hydroxy-2-naphthoate + 2 H+ + NADH  (cytosol)
   Genes: BLNIAS_RS08760 or WP_007051614.1

15. 4-hydroxy-5-phenyltetrahydro-1,3-oxazin-2-one:NAD+ oxidoreductase
   4-Hydroxy-5-phenyltetrahydro-1,3-oxazin-2-one + NAD+ <=> 5-Phenyl-1,3-oxazinane-2,4-dione + H+ + NADH  (cytosol)
   Genes: BLNIAS_RS00900 or WP_012472149.1 or WP_007052607.1 or WP_007053640.1

16. ATP:5-methyldeoxycytidine-5-phosphate phosphotransferase
   ATP + Deoxy-5-methylcytidylate <=> 5-Methyldeoxycytidine diphosphate + ADP  (cytosol)
   Genes: WP_007052755.1

17. 3-Methylsalicylaldehyde: NAD+ Oxidoreductase
   H2O + 2-Hydroxy-3-methylbenzaldehyde + NAD+ <=> 3-Methylsalicylate + 2 H+ + NADH  (cytosol)
   Genes: BLNIAS_RS08760 or WP_007051614.1

18. 1-Naphthaldehyde: NAD+ Oxidoreductase
   1-Naphthaldehyde + H2O + NAD+ <=> alpha-Naphthoic acid + 2 H+ + NADH  (cytosol)
   Genes: BLNIAS_RS08760 or WP_007051614.1

19. 2-Naphthaldehyde: NAD+ Oxidoreductase
   2-Naphthaldehyde + H2O + NAD+ <=> beta-Naphthoic acid + 2 H+ + NADH  (cytosol)
   Genes: BLNIAS_RS08760 or WP_007051614.1

20. 2-phenyl-1,3-propanediol monocarbamate:NAD+ oxidoreductase
   2-Phenyl-1,3-propanediol monocarbamate + NAD+ <=> 3-Carbamoyl-2-phenylpropionaldehyde + H+ + NADH  (cytosol)
   Genes: WP_007053640.1 or BLNIAS_RS00900 or WP_007052607.1 or WP_012472149.1

21. trans-3-Chloro-2-propene-1-ol:NAD+ oxidoreductase
   NAD+ + trans-3-Chloro-2-propene-1-ol <=> H+ + NADH + trans-3-Chloroallyl aldehyde  (cytosol)
   Genes: WP_007053640.1 or BLNIAS_RS00900 or WP_012472149.1 or WP_007052607.1

22. 6-thioinosine 5-monophosphate:NAD+ oxidoreductase
   6-Thioinosine 5-monophosphate + H2O + NAD+ <=> 6-Thioxanthine 5-monophosphate + H+ + NADH  (cytosol)
   Genes: WP_007052449.1

23. ATP:viomycin O-phosphotransferase
   ATP + Viomycin <=> ADP + H+ + O-Phosphoviomycin  (cytosol)
   Genes: WP_007057587.1 or WP_013141290.1 or WP_014485356.1

Genes: WP_007053640.1, WP_007052607.1, WP_012472149.1, BLNIAS_RS00900, WP_007051614.1, BLNIAS_RS08760, BLNIAS_RS03555, WP_014485544.1, BLNIAS_RS07930, BLNIAS_RS09200, WP_007054770.1, BLNIAS_RS06200, BLNIAS_RS03590, BLNIAS_RS06850, WP_014485788.1, BLNIAS_RS00410, WP_014485470.1, BLNIAS_RS09860, BLNIAS_RS09560, WP_007052755.1, WP_007052449.1, WP_007057587.1, WP_013141290.1, WP_014485356.1

Subsystem: Xenobiotics metabolism